Nucleotide salvage pathway in Enterococcus faecalis B2670
Subsystem of AGORA2 Enterococcus faecalis B2670, a genome-scale metabolic model of Enterococcus faecalis B2670, version 2.01. It holds 4 reactions and 4 genes.

1. Adenine Phosphoribosyltransferase (ADPT), EC 2.4.2.7, 2.4.2.8
   Adenine + 5-Phospho-alpha-D-ribose 1-diphosphate -> AMP + Diphosphate  (cytosol)
   Genes: SOG_RS10915
   Rhea 16612; KEGG R00190; MetaNetX MNXR95482

2. Guanine Phosphoribosyltransferase (GUAPRT), EC 2.4.2.22, 2.4.2.7, 2.4.2.8
   Guanine + 5-Phospho-alpha-D-ribose 1-diphosphate -> GMP + Diphosphate  (cytosol)
   Genes: SOG_RS05240
   Rhea 25427; KEGG R01229; MetaNetX MNXR100409

3. Hypoxanthine Phosphoribosyltransferase (Hypoxanthine) (HXPRT), EC 2.4.2.8
   Hypoxanthine + 5-Phospho-alpha-D-ribose 1-diphosphate -> IMP + Diphosphate  (cytosol)
   Genes: SOG_RS05240
   Rhea 17976; KEGG R01132; MetaNetX MNXR100752

4. uracil phosphoribosyltransferase (UPPRT), EC 2.4.2.9
   5-Phospho-alpha-D-ribose 1-diphosphate + uracil -> Diphosphate + UMP  (cytosol)
   Genes: SOG_RS11075 and (SOG_RS14610 or SOG_RS11075)
   KEGG R00966; MetaNetX MNXR105142